Clostridium difficile 630 (csbl/Jenior_CdifficileGENRE_2021): Fatty acid biosynthesis
Organism: Clostridioides difficile 630
11 reactions and 4 genes.
The model file names no subsystems; reactions are grouped by the subsystem or pathway that their identifiers have in BiGG, VMH, KEGG or MetaCyc, so a group may be only a fragment of its pathway.

reaction | equation | compartment | EC | gene rule | PMID
[Acyl-carrier-protein] acetyltransferase | CoA + H+ + hexadecanoyl-acp <-> Palmitoyl-CoA + ACP | cytosol | - | 272563.8.peg.1240 | -
Malonyl-CoA:[acyl-carrier-protein] S-malonyltransferase | H+ + Malonyl-CoA + ACP <-> CoA + Malonyl-acyl-carrierprotein- | cytosol | 2.3.1.39, 2.3.1.85, 2.3.1.86 | 272563.8.peg.1240 | -
butyryl-[acyl-carrier protein]:malonyl-[acyl-carrier-protein] C-acyltransferase (decarboxylating) | Butyryl-ACP + Malonyl-acyl-carrierprotein- -> CO2 + 3-Oxohexanoyl-[acp] + ACP | cytosol | 2.3.1.179, 2.3.1.180, 2.3.1.41 | 272563.8.peg.1238 and 272563.8.peg.1243 | -
acetyl-CoA:[acyl-carrier-protein] S-acetyltransferase | Acetyl-CoA + ACP <-> CoA + Acetyl-ACP | cytosol | 2.3.1.179, 2.3.1.180, 2.3.1.38 | 272563.8.peg.1238 and 272563.8.peg.1243 | -
Acyl-[acyl-carrier-protein]:malonyl-[acyl-carrier-protein] C-acyltransferase (decarboxylating) | Malonyl-acyl-carrierprotein- + Acetyl-ACP -> CO2 + Acetoacetyl-ACP + ACP | cytosol | 2.3.1.179, 2.3.1.180, 2.3.1.41 | 272563.8.peg.1238 and 272563.8.peg.1243 | -
hexanoyl-[acyl-carrier protein]:malonyl-[acyl-carrier-protein] C-acyltransferase (decarboxylating) | H+ + Hexanoyl-ACP + Malonyl-acyl-carrierprotein- -> CO2 + 3-oxooctanoyl-acp + ACP | cytosol | 2.3.1.179, 2.3.1.180, 2.3.1.41 | 272563.8.peg.1238 and 272563.8.peg.1243 | -
Decanoyl-[acyl-carrier protein]:malonyl-[acyl-carrier-protein] C-acyltransferase (decarboxylating) | Decanoyl-ACP + Malonyl-acyl-carrierprotein- -> CO2 + 3-oxododecanoyl-acp + ACP | cytosol | 2.3.1.179, 2.3.1.180, 2.3.1.41 | 272563.8.peg.1238 and 272563.8.peg.1243 | -
dodecanoyl-[acyl-carrier-protein]:malonyl-[acyl-carrier-protein] C-acyltransferase (decarboxylating) | Dodecanoyl-ACP + Malonyl-acyl-carrierprotein- -> CO2 + 3-oxotetradecanoyl-acp + ACP | cytosol | 2.3.1.179, 2.3.1.180, 2.3.1.41 | 272563.8.peg.1238 and 272563.8.peg.1243 | -
Tetradecanoyl-[acyl-carrier protein]:malonyl-[acyl-carrier-protein] C-acyltransferase (decarboxylating) | Myristoyl-ACP + Malonyl-acyl-carrierprotein- -> CO2 + 3-oxohexadecanoyl-acp + ACP | cytosol | 2.3.1.179, 2.3.1.180, 2.3.1.41 | 272563.8.peg.1238 and 272563.8.peg.1243 | -
Octanoyl-[acyl-carrier protein]:malonyl-[acyl-carrier-protein] C-acyltransferase (decarboxylating) | Octanoyl-ACP + Malonyl-acyl-carrierprotein- -> CO2 + 3-oxodecanoyl-acp + ACP | cytosol | 2.3.1.179, 2.3.1.180, 2.3.1.41 | 272563.8.peg.1238 and 272563.8.peg.1243 | -
Palmitate:CoA ligase (AMP-forming) | ATP + CoA + Palmitate -> PPi + AMP + H+ + Palmitoyl-CoA | cytosol | 6.2.1.3 | 272563.8.peg.3114 | -

Genes: 272563.8.peg.1238, 272563.8.peg.1243, 272563.8.peg.1240, 272563.8.peg.3114